One subsystem of SRR9222047.asm1 (Gibbons-Lab/2021_microbiome_course_data), a genome-scale metabolic model of an organism or community that the file does not name: 106 reactions and 48 genes.
The model file names no subsystems; reactions are grouped by the subsystem or pathway that their identifiers have in BiGG, VMH, KEGG or MetaCyc, so a group may be only a fragment of its pathway.

1. 2',3'-cyclic-nucleotide phosphodiesterase (UMP) (periplasm), EC 3.1.4.16
   2',3'-Cyclic UMP + H2O => 3 UMP + H+  (periplasm)
   Genes: k141_49_187

2. 3'-nucleotidase (UMP) (periplasm), EC 3.1.3.6
   3 UMP + H2O => Phosphate + Uridine  (periplasm)
   Genes: k141_49_187

3. 2',3'-cyclic-nucleotide phosphodiesterase (CMP) (periplasm), EC 3.1.4.16
   2',3'-Cyclic CMP + H2O => 3 CMP + H+  (periplasm)
   Genes: k141_49_187

4. 3'-nucleotidase (CMP) (periplasm), EC 3.1.3.6
   3 CMP + H2O => Cytidine + Phosphate  (periplasm)
   Genes: k141_49_187

5. 2',3'-cyclic-nucleotide phosphodiesterase (AMP) (periplasm), EC 3.1.4.16
   2',3'-Cyclic AMP + H2O => 3 AMP + H+  (periplasm)
   Genes: k141_49_187

6. 3'-nucleotidase (AMP) (periplasm), EC 3.1.3.6
   3 AMP + H2O => Adenosine + Phosphate  (periplasm)
   Genes: k141_49_187

7. 2',3'-cyclic-nucleotide phosphodiesterase (GMP) (periplasm), EC 3.1.4.16
   2',3'-Cyclic GMP + H2O => Guanosine 3 phosphate + H+  (periplasm)
   Genes: k141_49_187

8. 3'-nucleotidase (GMP) (periplasm), EC 3.1.3.6
   Guanosine 3 phosphate + H2O => Guanosine + Phosphate  (periplasm)
   Genes: k141_49_187

9. Adenylate kinase, EC 2.7.4.3
   AMP + ATP <=> 2 ADP  (cytosol)
   Genes: k141_8_120

10. Adentylate kinase (GTP), EC 2.7.4.10, 2.7.4.4
   AMP + GTP <=> ADP + GDP  (cytosol)
   Genes: k141_13_28 or k141_8_120

11. ADPribose diphosphatase, EC 3.6.1.13
   ADPribose + H2O => AMP + 2 H+ + Alpha-D-Ribose 5-phosphate  (cytosol)
   Genes: k141_35_190 or k141_35_229 or k141_43_18

12. Ap4A synthetase, EC 2.7.7
   2 ATP + H+ => P1,P4-Bis(5'-adenosyl) tetraphosphate + Diphosphate  (cytosol)
   Genes: k141_35_349

13. Ap4A hydrolase, EC 3.6.1.41
   P1,P4-Bis(5'-adenosyl) tetraphosphate + H2O => 2 ADP + 2 H+  (cytosol)

14. ATP amine hydrolysis (spontaneous), EC 3.5.4.17, 3.5.4.18
   ATP + H2O + H+ => ITP + Ammonium  (cytosol)
   Genes: none (spontaneous)

15. Adentylate kinase (ITP)
   AMP + ITP <=> ADP + IDP  (cytosol)
   Genes: k141_8_120

16. Nucleoside-triphosphatase (ITP), EC 3.6.1.5
   H2O + ITP => H+ + IDP + Phosphate  (cytosol)
   Genes: k141_39_2

17. Nucleoside triphosphate pyrophosphorylase (itp), EC 3.6.1.-, 3.6.1.8, 3.6.1.9
   H2O + ITP => H+ + IMP + Diphosphate  (cytosol)
   Genes: k141_49_94

18. 5'-nucleotidase (IMP), EC 3.1.3.5, 3.1.3.99
   H2O + IMP => Inosine + Phosphate  (cytosol)
   Genes: k141_7_124

19. Purine-nucleoside phosphorylase (Inosine), EC 2.4.2.1, 2.4.2.15
   Inosine + Phosphate <=> Hypoxanthine + Alpha-D-Ribose 1-phosphate  (cytosol)
   Genes: k141_43_40 or k141_43_44

20. Hypoxanthine phosphoribosyltransferase (Hypoxanthine), EC 2.4.2.8
   Hypoxanthine + 5-Phospho-alpha-D-ribose 1-diphosphate => IMP + Diphosphate  (cytosol)
   Genes: k141_8_3

21. Purine-nucleoside phosphorylase (Deoxyinosine), EC 2.4.2.1, 2.4.2.4
   Deoxyinosine + Phosphate <=> 2-Deoxy-D-ribose 1-phosphate + Hypoxanthine  (cytosol)
   Genes: k141_43_40 or k141_43_44

22. Deoxyuridine phosphorylase, EC 2.4.2.1, 2.4.2.2, 2.4.2.3, 2.4.2.4
   Deoxyuridine + Phosphate <=> 2-Deoxy-D-ribose 1-phosphate + Uracil  (cytosol)
   Genes: k141_43_40 or k141_43_44 or k141_7_18

23. Purine-nucleoside phosphorylase (Deoxyadenosine), EC 2.4.2.1
   Deoxyadenosine + Phosphate <=> 2-Deoxy-D-ribose 1-phosphate + Adenine  (cytosol)
   Genes: k141_43_40 or k141_43_44

24. Purine-nucleoside phosphorylase (Deoxyguanosine), EC 2.4.2.1, 2.4.2.4
   Deoxyguanosine + Phosphate <=> 2-Deoxy-D-ribose 1-phosphate + Guanine  (cytosol)
   Genes: k141_43_40 or k141_43_44

25. Thymidine phosphorylase, EC 2.4.2.2, 2.4.2.4
   Phosphate + Thymidine <=> 2-Deoxy-D-ribose 1-phosphate + Thymine  (cytosol)
   Genes: k141_43_40 or k141_7_18

26. Guanine phosphoribosyltransferase, EC 2.4.2.22, 2.4.2.7, 2.4.2.8
   Guanine + 5-Phospho-alpha-D-ribose 1-diphosphate => GMP + Diphosphate  (cytosol)
   Genes: k141_35_470 or k141_7_120 or k141_8_3

27. Guanylate kinase (GMP:ATP), EC 2.7.4.8
   ATP + GMP <=> ADP + GDP  (cytosol)
   Genes: k141_13_28

28. 5'-nucleotidase (GMP), EC 3.1.3.5
   GMP + H2O => Guanosine + Phosphate  (cytosol)
   Genes: k141_25_35 or k141_49_187 or k141_7_124

29. Purine-nucleoside phosphorylase (Guanosine), EC 2.4.2.1, 2.4.2.15
   Guanosine + Phosphate <=> Guanine + Alpha-D-Ribose 1-phosphate  (cytosol)
   Genes: k141_43_40 or k141_43_44

30. Purine-nucleoside phosphorylase (Adenosine), EC 2.4.2.1
   Adenosine + Phosphate <=> Adenine + Alpha-D-Ribose 1-phosphate  (cytosol)
   Genes: k141_35_192 or k141_43_40 or k141_43_44

31. Adenine phosphoribosyltransferase, EC 2.4.2.7, 2.4.2.8
   Adenine + 5-Phospho-alpha-D-ribose 1-diphosphate => AMP + Diphosphate  (cytosol)
   Genes: k141_35_470 or k141_39_7 or k141_7_120 or k141_8_3

32. Purine-nucleoside phosphorylase (Xanthosine), EC 2.4.2.-, 2.4.2.1
   Phosphate + Xanthosine <=> Alpha-D-Ribose 1-phosphate + Xanthine  (cytosol)
   Genes: k141_43_40 or k141_43_44

33. Pyrimidine-nucleoside phosphorylase (uracil), EC 2.4.2.2, 2.4.2.3
   Phosphate + Uridine <=> Alpha-D-Ribose 1-phosphate + Uracil  (cytosol)
   Genes: k141_43_44 or k141_7_18

34. Uracil phosphoribosyltransferase, EC 2.4.2.9
   5-Phospho-alpha-D-ribose 1-diphosphate + Uracil => Diphosphate + UMP  (cytosol)
   Genes: k141_35_157 or k141_49_15

35. 5'-nucleotidase (UMP), EC 3.1.3.5
   H2O + UMP => Phosphate + Uridine  (cytosol)
   Genes: k141_25_35 or k141_49_187 or k141_7_124

36. Uridine kinase  ATPUridine, EC 2.7.1.213, 2.7.1.48
   ATP + Uridine => ADP + H+ + UMP  (cytosol)
   Genes: k141_35_416

37. UMP kinase, EC 2.7.4.14, 2.7.4.22, 2.7.4.4
   ATP + UMP <=> ADP + UDP  (cytosol)
   Genes: k141_35_56 or k141_43_26 or (k141_35_56 and k141_43_26)

38. Uridine kinase (GTP:Uridine), EC 2.7.1.48
   GTP + Uridine => GDP + H+ + UMP  (cytosol)
   Genes: k141_35_416

39. Xanthine phosphoribosyltransferase, EC 2.4.2.22, 2.4.2.8
   5-Phospho-alpha-D-ribose 1-diphosphate + Xanthine => Diphosphate + Xanthosine 5'-phosphate  (cytosol)
   Genes: k141_0_27 or k141_8_3

40. 5'-nucleotidase (XMP), EC 3.1.3.5
   H2O + Xanthosine 5'-phosphate => Phosphate + Xanthosine  (cytosol)
   Genes: k141_49_187 or k141_7_124

41. Cytosine deaminase, EC 3.5.4.1
   Cytosine + H2O + H+ => Ammonium + Uracil  (cytosol)
   Genes: k141_25_40

42. Cytidylate kinase (CMP), EC 2.7.4.14, 2.7.4.25
   ATP + CMP <=> ADP + CDP  (cytosol)
   Genes: k141_43_26

43. Nucleoside-diphosphate kinase (ATP:CDP), EC 2.7.4.6
   ATP + CDP <=> ADP + CTP  (cytosol)
   Genes: k141_35_497 or k141_7_78 or k141_8_120

44. Nucleoside-triphosphatase (CTP), EC 3.6.1.15, 3.6.1.5
   CTP + H2O => CDP + H+ + Phosphate  (cytosol)
   Genes: k141_39_2

45. Pyruvate kinase(4), EC 2.7.1.40
   CDP + H+ + Phosphoenolpyruvate => CTP + Pyruvate  (cytosol)
   Genes: k141_35_497

46. Nucleoside triphosphate pyrophosphorylase (ctp), EC 3.6.1.65, 3.6.1.8, 3.6.1.9
   CTP + H2O => CMP + H+ + Diphosphate  (cytosol)
   Genes: k141_35_229

47. Ribonucleoside triphosphate reductase  CTP, EC 1.17.4.2
   CTP + Reduced thioredoxin => DCTP + H2O + Oxidized thioredoxin  (cytosol)
   Genes: k141_20_5 or k141_8_78 or (k141_8_75 and k141_8_78)

48. DCTP deaminase, EC 3.5.4.13
   DCTP + H2O + H+ => DUTP + Ammonium  (cytosol)
   Genes: k141_39_51

49. DUTP diphosphatase, EC 3.6.1.-, 3.6.1.23, 3.6.1.9
   DUTP + H2O => DUMP + H+ + Diphosphate  (cytosol)
   Genes: k141_25_24

50. 5'-nucleotidase (dUMP), EC 3.1.3.5, 3.1.3.89
   DUMP + H2O => Deoxyuridine + Phosphate  (cytosol)
   Genes: k141_49_187

51. Deoxyuridine kinase (ATP:Deoxyuridine), EC 2.7.1.145, 2.7.1.21
   ATP + Deoxyuridine => ADP + DUMP + H+  (cytosol)
   Genes: k141_44_15

52. Thymidylate synthase, EC 2.1.1.45
   DUMP + 5,10-Methylenetetrahydrofolate => 7,8-Dihydrofolate + DTMP  (cytosol)
   Genes: k141_35_207

53. DTMP kinase, EC 2.7.4.12, 2.7.4.13, 2.7.4.9
   ATP + DTMP <=> ADP + DTDP  (cytosol)
   Genes: k141_35_125

54. Nucleoside-diphosphate kinase (ATP:dTDP), EC 2.7.4.6
   ATP + DTDP <=> ADP + DTTP  (cytosol)
   Genes: k141_7_78 or k141_8_120

55. 5'-nucleotidase (dTMP), EC 3.1.3.35, 3.1.3.5, 3.1.3.89
   DTMP + H2O => Phosphate + Thymidine  (cytosol)
   Genes: k141_49_187 or k141_7_124

56. Thymidine kinase (ATP:thymidine), EC 2.7.1.145, 2.7.1.21
   ATP + Thymidine => ADP + DTMP + H+  (cytosol)
   Genes: k141_35_125 or k141_44_15

57. Uridylate kinase (dUMP), EC 2.7.4.13, 2.7.4.4, 2.7.4.9
   ATP + DUMP <=> ADP + DUDP  (cytosol)
   Genes: k141_35_125 or k141_35_56 or k141_43_26

58. Nucleoside-diphosphate kinase (ATP:dUDP), EC 2.7.4.6
   ATP + DUDP <=> ADP + DUTP  (cytosol)
   Genes: k141_7_78 or k141_8_120

59. Nucleoside-diphosphate kinase (ATP:dCDP), EC 2.7.4.6
   ATP + DCDP <=> ADP + DCTP  (cytosol)
   Genes: k141_7_78 or k141_8_120

60. Nucleoside triphosphate pyrophosphorylase (dctp), EC 3.6.1.12, 3.6.1.65, 3.6.1.9
   DCTP + H2O => DCMP + H+ + Diphosphate  (cytosol)
   Genes: k141_35_229

61. Cytidylate kinase (dCMP), EC 2.7.4.13, 2.7.4.14, 2.7.4.25
   ATP + DCMP <=> ADP + DCDP  (cytosol)
   Genes: k141_43_26

62. 5'-nucleotidase (dCMP), EC 3.1.3.5, 3.1.3.89
   DCMP + H2O => Deoxycytidine + Phosphate  (cytosol)
   Genes: k141_49_187 or k141_7_124

63. Deoxycytidine deaminase, EC 3.5.4.5
   Deoxycytidine + H2O + H+ => Deoxyuridine + Ammonium  (cytosol)
   Genes: k141_39_51 or k141_7_20

64. Ribonucleoside-triphosphate reductase (CTP) (flavodoxin)
   CTP + Flavodoxin (reduced) - obsolete => DCTP + Flavodoxin (oxidized) - obsolete + H2O  (cytosol)
   Genes: k141_8_78 or (k141_8_75 and k141_8_78)

65. Ribonucleoside-diphosphate reductase (CDP), EC 1.17.4.1
   CDP + Reduced thioredoxin => DCDP + H2O + Oxidized thioredoxin  (cytosol)
   Genes: k141_20_5 or k141_35_404 or (k141_20_5 and k141_35_404) or (k141_35_403 and k141_35_404)

66. Ribonucleoside-diphosphate reductase (CDP) (glutaredoxin)
   CDP + Glutaredoxin (reduced) => DCDP + Glutaredoxin (oxidized) + H2O  (cytosol)
   Genes: k141_35_404 or (k141_35_403 and k141_35_404)

67. Deoxyadenylate kinase, EC 2.7.4.11, 2.7.4.13, 2.7.4.3
   ATP + DAMP <=> ADP + DADP  (cytosol)
   Genes: k141_8_120

68. Nucleoside-diphosphate kinase (ATP:dADP), EC 2.7.4.6
   ATP + DADP <=> ADP + DATP  (cytosol)
   Genes: k141_7_78 or k141_8_120

69. GTP diphosphohydrolase, EC 3.6.1.5
   GTP + 2 H2O => GMP + 2 H+ + 2 Phosphate  (cytosol)
   Genes: k141_49_185

70. GTP amine hydrolysis (spontaneous)
   GTP + H2O + H+ => Ammonium + XTP  (cytosol)
   Genes: none (spontaneous)

71. Nucleoside triphosphate pyrophosphorylase (xtp), EC 3.6.1.-, 3.6.1.66
   H2O + XTP => H+ + Diphosphate + Xanthosine 5'-phosphate  (cytosol)
   Genes: k141_49_94

72. Guanylate cyclase, EC 4.6.1.1, 4.6.1.2
   GTP => 3',5'-Cyclic GMP + Diphosphate  (cytosol)
   Genes: k141_27_13

73. 3',5'-cyclic-nucleotide phosphodiesterase, EC 3.1.4.17, 3.1.4.35
   3',5'-Cyclic GMP + H2O => GMP + H+  (cytosol)
   Genes: k141_27_13

74. Nucleoside-diphosphate kinase (ATP:GDP), EC 2.7.4.6
   ATP + GDP <=> ADP + GTP  (cytosol)
   Genes: k141_35_497 or k141_7_78 or k141_8_120

75. Nucleoside-diphosphate kinase (ATP:UDP), EC 2.7.4.6
   ATP + UDP <=> ADP + UTP  (cytosol)
   Genes: k141_7_78 or k141_8_120

76. Ribonucleoside triphosphate reductase  UTP, EC 1.17.4.2
   Reduced thioredoxin + UTP => DUTP + H2O + Oxidized thioredoxin  (cytosol)
   Genes: k141_20_5 or k141_8_78 or (k141_8_75 and k141_8_78)

77. Ribonucleoside-triphosphate reductase (UTP) (flavodoxin)
   Flavodoxin (reduced) - obsolete + UTP => DUTP + Flavodoxin (oxidized) - obsolete + H2O  (cytosol)
   Genes: k141_8_78 or (k141_8_75 and k141_8_78)

78. Nicotinate-nucleotide adenylyltransferase, EC 2.7.7.1, 2.7.7.18
   ATP + H+ + Nicotinate D-ribonucleotide <=> Deamino-NAD+ + Diphosphate  (cytosol)
   Genes: k141_29_8

79. 5'-nucleotidase (UMP), EC 3.1.3.5
   H2O + UMP => Phosphate + Uridine  (periplasm)
   Genes: k141_7_124

80. 5'-nucleotidase (CMP), EC 3.1.3.5, 3.1.3.91
   CMP + H2O => Cytidine + Phosphate  (cytosol)
   Genes: k141_25_35 or k141_49_187 or k141_7_124

81. Cytidine deaminase, EC 3.5.4.5
   Cytidine + H2O + H+ => Ammonium + Uridine  (cytosol)
   Genes: k141_7_20

82. ATP:cytidine 5'-phosphotransferase, EC 2.7.1.213, 2.7.1.48
   ATP + Cytidine => ADP + CMP + H+  (cytosol)
   Genes: k141_35_416

83. Cytidine kinase (GTP), EC 2.7.1.213, 2.7.1.48
   Cytidine + GTP => CMP + GDP + H+  (cytosol)
   Genes: k141_35_416

84. 5'-nucleotidase (dAMP), EC 3.1.3.5, 3.1.3.89
   DAMP + H2O => Deoxyadenosine + Phosphate  (cytosol)
   Genes: k141_49_187 or k141_7_124

85. Deoxyadenosine deaminase, EC 3.5.4.4
   Deoxyadenosine + H2O + H+ => Deoxyinosine + Ammonium  (cytosol)
   Genes: k141_25_40 or k141_44_16

86. 5'-nucleotidase (AMP), EC 3.1.3.5
   AMP + H2O => Adenosine + Phosphate  (cytosol)
   Genes: k141_25_35 or k141_49_187 or k141_7_124

87. Adenosine deaminase, EC 3.5.4.4
   Adenosine + H2O + H+ => Inosine + Ammonium  (cytosol)
   Genes: k141_25_40 or k141_44_16

88. Adenosine kinase, EC 2.7.1.20, 2.7.1.74
   Adenosine + ATP => ADP + AMP + H+  (cytosol)
   Genes: k141_8_120

89. Nucleoside-triphosphatase (GTP), EC 3.6.1.15, 3.6.1.5, 3.6.5.1, 3.6.5.2, 3.6.5.3, 3.6.5.4, 3.6.5.5, 3.6.5.6
   GTP + H2O => GDP + H+ + Phosphate  (cytosol)
   Genes: k141_35_463 or k141_39_10 or k141_39_2 or k141_49_25 or (k141_35_122 and k141_39_10 and k141_49_94)

90. Nucleoside triphosphate pyrophosphorylase (gtp), EC 3.6.1.-, 3.6.1.8, 3.6.1.9
   GTP + H2O => GMP + H+ + Diphosphate  (cytosol)
   Genes: k141_8_51

91. Pyruvate kinase(2), EC 2.7.1.40
   H+ + Phosphoenolpyruvate + UDP => Pyruvate + UTP  (cytosol)
   Genes: k141_35_497

92. Pyruvate kinase(3), EC 2.7.1.40
   GDP + H+ + Phosphoenolpyruvate => GTP + Pyruvate  (cytosol)
   Genes: k141_35_497

93. Ribonucleoside-diphosphate reductase (ADP), EC 1.17.4.1
   ADP + Reduced thioredoxin => DADP + H2O + Oxidized thioredoxin  (cytosol)
   Genes: k141_20_5 or k141_35_403 or k141_35_404 or (k141_20_5 and k141_35_404) or (k141_35_403 and k141_35_404)

94. Ribonucleoside-diphosphate reductase (ADP) (glutaredoxin)
   ADP + Glutaredoxin (reduced) => DADP + Glutaredoxin (oxidized) + H2O  (cytosol)
   Genes: k141_35_404 or (k141_35_403 and k141_35_404)

95. Ribonucleoside-diphosphate reductase (GDP), EC 1.17.4.1
   GDP + Reduced thioredoxin => DGDP + H2O + Oxidized thioredoxin  (cytosol)
   Genes: k141_20_5 or k141_35_404 or (k141_20_5 and k141_35_404) or (k141_35_403 and k141_35_404)

96. Deoxyguanylate kinase (dGMP:ATP), EC 2.7.4.12, 2.7.4.13, 2.7.4.8
   ATP + DGMP <=> ADP + DGDP  (cytosol)
   Genes: k141_13_28

97. Nucleoside-diphosphate kinase (ATP:dGDP), EC 2.7.4.6
   ATP + DGDP <=> ADP + DGTP  (cytosol)
   Genes: k141_7_78 or k141_8_120

98. Nucleoside triphosphate pyrophosphorylase (dgtp), EC 3.6.1.-, 3.6.1.19, 3.6.1.9
   DGTP + H2O => DGMP + H+ + Diphosphate  (cytosol)
   Genes: k141_8_51

99. 5'-nucleotidase (dGMP), EC 3.1.3.5, 3.1.3.89
   DGMP + H2O => Deoxyguanosine + Phosphate  (cytosol)
   Genes: k141_49_187 or k141_7_124

100. Ribonucleoside-diphosphate reductase (GDP) (glutaredoxin)
   GDP + Glutaredoxin (reduced) => DGDP + Glutaredoxin (oxidized) + H2O  (cytosol)
   Genes: k141_35_404 or (k141_35_403 and k141_35_404)

101. Ribonucleoside-diphosphate reductase (UDP), EC 1.17.4.1
   Reduced thioredoxin + UDP => DUDP + H2O + Oxidized thioredoxin  (cytosol)
   Genes: k141_20_5 or k141_35_403 or k141_35_404 or (k141_20_5 and k141_35_404) or (k141_35_403 and k141_35_404)

102. Ribonucleoside-diphosphate reductase (UDP) (glutaredoxin)
   Glutaredoxin (reduced) + UDP => DUDP + Glutaredoxin (oxidized) + H2O  (cytosol)
   Genes: k141_35_404 or (k141_35_403 and k141_35_404)

103. Ribonucleoside triphosphate reductase  ATP, EC 1.17.4.2
   ATP + Reduced thioredoxin => DATP + H2O + Oxidized thioredoxin  (cytosol)
   Genes: k141_20_5 or k141_8_78 or (k141_8_75 and k141_8_78)

104. Ribonucleoside-triphosphate reductase (ATP) (flavodoxin)
   ATP + Flavodoxin (reduced) - obsolete => DATP + Flavodoxin (oxidized) - obsolete + H2O  (cytosol)
   Genes: k141_8_78 or (k141_8_75 and k141_8_78)

105. Ribonucleoside triphosphate reductase  GTP, EC 1.17.4.2
   GTP + Reduced thioredoxin => DGTP + H2O + Oxidized thioredoxin  (cytosol)
   Genes: k141_20_5 or k141_8_78 or (k141_8_75 and k141_8_78)

106. Ribonucleoside-triphosphate reductase (GTP) (flavodoxin)
   Flavodoxin (reduced) - obsolete + GTP => DGTP + Flavodoxin (oxidized) - obsolete + H2O  (cytosol)
   Genes: k141_8_78 or (k141_8_75 and k141_8_78)

Genes: k141_49_187, k141_25_40, k141_44_16, k141_8_120, k141_13_28, k141_35_190, k141_35_229, k141_43_18, k141_35_470, k141_39_7, k141_7_120, k141_8_3, k141_35_349, k141_7_20, k141_35_416, k141_43_26, k141_39_51, k141_35_125, k141_44_15, k141_43_40, k141_43_44, k141_7_18, k141_25_24, k141_49_185, k141_27_13, k141_35_497, k141_7_78, k141_29_8, k141_7_124, k141_25_35, k141_39_2, k141_35_463, k141_39_10, k141_49_25, k141_35_122, k141_49_94, k141_8_51, k141_35_192, k141_20_5, k141_35_403, k141_35_404, k141_8_78, k141_8_75, k141_35_207, k141_35_56, k141_35_157, k141_49_15, k141_0_27

Subsystem: Nucleotide Salvage Pathway